Reactions with no subsystem in Saccharomyces cerevisiae S288C (part 2 of 12)
Subsystem of iSce926_M11 (Fxe/biomodels), a genome-scale metabolic model of Saccharomyces cerevisiae S288C. It holds 2247 reactions and 715 genes.

216. indole-3-pyruvate decarboxylase
   H+ + indole-3-pyruvate → CO2 + indol-3-ylacetaldehyde  (cytosol)
   Genes: PDC5 [YLR134W] or PDC6 [YGR087C] or PDC1 [YLR044C]

217. aldehyde dehydrogenase (tryptophol, NAD)
   H+ + NADH + indol-3-ylacetaldehyde → NAD + tryptophol  (cytosol)
   Genes: ADH1 [YOL086C] or ADH5 [YBR145W] or SFA1 [YDL168W]

218. tryptophan transaminase
   L-tryptophan + keto-phenylpyruvate → indole-3-pyruvate + L-phenylalanine  (cytosol)
   Genes: ARO9 [YHR137W]

219. transaldolase
   glyceraldehyde 3-phosphate + sedoheptulose 7-phosphate ⇌ D-erythrose 4-phosphate + D-fructose 6-phosphate  (cytosol)
   Genes: TAL1 [YLR354C]

220. 6-phosphofructo-2-kinase
   ATP [Golgi membrane] + D-fructose 6-phosphate → H+ + ADP [Golgi membrane] + beta-D-fructose 2,6-bisphosphate  (cytosol)
   Genes: PFK27 [YOL136C] or PFK26 [YIL107C]

221. fructose-2,6-bisphosphate 2-phosphatase
   H2O + beta-D-fructose 2,6-bisphosphate → phosphate + D-fructose 6-phosphate  (cytosol)
   Genes: FBP26 [YJL155C]

222. glucose-6-phosphate isomerase
   D-glucose 6-phosphate ⇌ D-fructose 6-phosphate  (cytosol)
   Genes: PGI1 [YBR196C]

223. glutamine-fructose-6-phosphate transaminase
   L-glutamine + D-fructose 6-phosphate → L-glutamate + alpha-D-glucosamine 6-phosphate  (cytosol)
   Genes: GFA1 [YKL104C]

224. glucosamine-6-phosphate deaminase
   H2O + alpha-D-glucosamine 6-phosphate → ammonium + D-fructose 6-phosphate  (cytosol)

225. mannose-6-phosphate isomerase
   D-mannose 6-phosphate ⇌ D-fructose 6-phosphate  (cytosol)
   Genes: PMI40 [YER003C]

226. phosphofructokinase
   ATP [Golgi membrane] + D-fructose 6-phosphate → H+ + ADP [Golgi membrane] + D-fructose 1,6-bisphosphate  (cytosol)
   Genes: PFK2 [YMR205C] or (PFK1 [YGR240C] and PFK2 [YMR205C])

227. fructose-bisphosphatase
   H2O + D-fructose 1,6-bisphosphate → phosphate + D-fructose 6-phosphate  (cytosol)
   Genes: FBP1 [YLR377C]

228. transketolase 2
   D-erythrose 4-phosphate + D-xylulose 5-phosphate ⇌ D-fructose 6-phosphate + glyceraldehyde 3-phosphate  (cytosol)
   Genes: TKL1 [YPR074C] or TKL2 [YBR117C]

229. transketolase 1
   ribose-5-phosphate + D-xylulose 5-phosphate ⇌ glyceraldehyde 3-phosphate + sedoheptulose 7-phosphate  (cytosol)
   Genes: TKL1 [YPR074C] or TKL2 [YBR117C]

230. phosphofructokinase (s7p)
   ATP [Golgi membrane] + sedoheptulose 7-phosphate → H+ + ADP [Golgi membrane] + sedoheptulose 1,7-bisphosphate  (cytosol)
   Genes: PFK2 [YMR205C] or (PFK1 [YGR240C] and PFK2 [YMR205C])

231. sedoheptulose bisphosphatase
   sedoheptulose 1,7-bisphosphate → phosphate + sedoheptulose 7-phosphate  (cytosol)
   Genes: SHB17 [YKR043C]

232. N-acetylglucosamine-6-phosphate synthase
   acetyl-CoA + alpha-D-glucosamine 6-phosphate ⇌ H+ + CoA + N-acetyl-D-glucosamine 6-phosphate  (cytosol)
   Genes: GNA1 [YFL017C]

233. phosphoacetylglucosamine mutase
   N-acetyl-D-glucosamine 6-phosphate ⇌ N-acetyl-alpha-D-glucosamine 1-phosphate  (cytosol)
   Genes: PCM1 [YEL058W]

234. UDP-N-acetylglucosamine diphosphorylase
   H+ + UTP + N-acetyl-alpha-D-glucosamine 1-phosphate ⇌ diphosphate + UDP-N-acetyl-alpha-D-glucosamine  (cytosol)
   Genes: QRI1 [YDL103C]

235. chitin synthase
   UDP-N-acetyl-alpha-D-glucosamine → H+ + UDP + chitin  (cytosol)
   Genes: CHS2 [YBR038W] or CHS1 [YNL192W] or CHS3 [YBR023C]

236. phosphoglucosamine mutase
   alpha-D-glucosamine 1-phosphate ⇌ alpha-D-glucosamine 6-phosphate  (cytosol)
   Genes: PCM1 [YEL058W]

237. ATP phosphoribosyltransferase
   ATP [Golgi membrane] + PRPP → diphosphate + 5-phosphoribosyl-ATP  (cytosol)
   Genes: HIS1 [YER055C]

238. phosphoribosyl-ATP pyrophosphatase
   H2O + 5-phosphoribosyl-ATP → H+ + diphosphate + 1-(5-phosphoribosyl)-5'-AMP  (cytosol)
   Genes: HIS4 [YCL030C]

239. phosphoribosyl-AMP cyclohydrolase
   H2O + 1-(5-phosphoribosyl)-5'-AMP → 1-(5-phospho-D-ribosyl)-5-[(5-phospho-D-ribosylamino)methylideneamino]imidazole-4-carboxamide  (cytosol)
   Genes: HIS4 [YCL030C]

240. 1-(5-phosphoribosyl)-5-[(5-phosphoribosylamino)methylideneamino)imidazole-4-carboxamide isomerase
   1-(5-phospho-D-ribosyl)-5-[(5-phospho-D-ribosylamino)methylideneamino]imidazole-4-carboxamide → 5-[(5-phospho-1-deoxy-D-ribulos-1-ylamino)methylideneamino]-1-(5-phospho-D-ribosyl)imidazole-4-carboxamide  (cytosol)
   Genes: HIS6 [YIL020C]

241. Imidazole-glycerol-3-phosphate synthase
   5-[(5-phospho-1-deoxy-D-ribulos-1-ylamino)methylideneamino]-1-(5-phospho-D-ribosyl)imidazole-4-carboxamide + L-glutamine → H+ + L-glutamate + AICAR + D-erythro-1-(imidazol-4-yl)glycerol 3-phosphate  (cytosol)
   Genes: HIS7 [YBR248C]

242. imidazoleglycerol-phosphate dehydratase
   D-erythro-1-(imidazol-4-yl)glycerol 3-phosphate → H2O + 3-(imidazol-4-yl)-2-oxopropyl dihydrogen phosphate  (cytosol)
   Genes: HIS3 [YOR202W]

243. NAPRtase
   H+ + PRPP + nicotinate → diphosphate + nicotinic acid D-ribonucleotide  (cytosol)
   Genes: NPT1 [YOR209C]

244. orotate phosphoribosyltransferase
   diphosphate + orotidine 5'-(dihydrogen phosphate) ⇌ PRPP + orotate  (cytosol)
   Genes: URA5 [YML106W] or URA10 [YMR271C]

245. phosphoribosylpyrophosphate amidotransferase
   H2O + L-glutamine + PRPP → L-glutamate + diphosphate + 5-phosphoribosylamine  (cytosol)
   Genes: ADE4 [YMR300C]

246. phosphoribosylglycinamidine synthetase
   ATP [Golgi membrane] + L-glycine + 5-phosphoribosylamine → H+ + phosphate + ADP [Golgi membrane] + 5-phospho-ribosyl-glycineamide  (cytosol)
   Genes: ADE57 [YGL234W]

247. uracil phosphoribosyltransferase
   PRPP + uracil → UMP + diphosphate  (cytosol)
   Genes: FUR1 [YHR128W]

248. 5'-nucleotidase (UMP)
   H2O + UMP → phosphate + uridine  (cytosol)
   Genes: PHM8 [YER037W] or SDT1 [YGL224C]

249. uridine kinase (ATP:uridine)
   ATP [Golgi membrane] + uridine → H+ + ADP [Golgi membrane] + UMP  (cytosol)
   Genes: URK1 [YNR012W]

250. UMP kinase
   ATP [Golgi membrane] + UMP → UDP + ADP [Golgi membrane]  (cytosol)
   Genes: URA6 [YKL024C]

251. uridine kinase (GTP:uridine)
   uridine + GTP → H+ + UMP + GDP  (cytosol)
   Genes: URK1 [YNR012W]

252. uridine hydrolase
   H2O + uridine → uracil + D-ribose  (cytosol)
   Genes: URH1 [YDR400W]

253. yUMP synthetase
   uracil + ribose-5-phosphate ⇌ H2O + pseudouridine 5'-phosphate  (cytosol)
   Genes: PUS4 [YNL292W] or PUS1 [YPL212C] or PUS2 [YGL063W] or DEG1 [YFL001W]

254. ribokinase
   ATP [Golgi membrane] + D-ribose → H+ + ADP [Golgi membrane] + ribose-5-phosphate  (cytosol)
   Genes: RBK1 [YCR036W]

255. ribose-5-phosphate isomerase
   D-ribulose 5-phosphate ⇌ ribose-5-phosphate  (cytosol)
   Genes: RKI1 [YOR095C]

256. guanosine kinase
   ATP [Golgi membrane] + guanosine → H+ + GMP [Golgi] + ADP [Golgi membrane]  (cytosol)

257. adenosine kinase
   ATP [Golgi membrane] + adenosine → H+ + AMP + ADP [Golgi membrane]  (cytosol)
   Genes: ADO1 [YJR105W]

258. adenosylmethionine decarboxylase
   H+ + S-adenosyl-L-methionine → CO2 + S-adenosylmethioninamine  (cytosol)
   Genes: SPE2 [YOL052C]

259. spermidine synthase
   S-adenosylmethioninamine + putrescine → H+ + 5'-S-methyl-5'-thioadenosine + spermidine  (cytosol)
   Genes: SPE3 [YPR069C]

260. 5'-methylthioadenosine phosphorylase
   phosphate + 5'-S-methyl-5'-thioadenosine → adenine + S-methyl-5-thio-alpha-D-ribose 1-phosphate  (cytosol)
   Genes: MEU1 [YLR017W]

261. adenine deaminase
   H+ + H2O + adenine → ammonium + hypoxanthine  (cytosol)
   Genes: AAH1 [YNL141W]

262. 5-methylthioribose-1-phosphate isomerase
   S-methyl-5-thio-alpha-D-ribose 1-phosphate ⇌ S-methyl-5-thio-D-ribulose 1-phosphate  (cytosol)
   Genes: MRI1 [YPR118W]

263. 5-methylthio-5-deoxy-D-ribulose 1-phosphate dehydratase
   S-methyl-5-thio-D-ribulose 1-phosphate → 5-(methylsulfanyl)-2,3-dioxopentyl phosphate + H2O  (cytosol)
   Genes: MDE1 [YJR024C]

264. 2,3-diketo-5-methylthio-1-phosphopentane degradation reaction
   5-(methylsulfanyl)-2,3-dioxopentyl phosphate + 3 H2O → 6 H+ + 4-methylthio-2-oxobutanoate + formate + phosphate  (cytosol)
   Genes: ADI1 [YMR009W] and UTR4 [YEL038W]

265. spermine synthase
   S-adenosylmethioninamine + spermidine → H+ + 5'-S-methyl-5'-thioadenosine + spermine  (cytosol)
   Genes: SPE4 [YLR146C]

266. poylamine oxidase
   H2O + oxygen + spermine → 3-aminopropanal + hydrogen peroxide + spermidine  (cytosol)
   Genes: FMS1 [YMR020W]

267. spermidine acetyltransferase
   acetyl-CoA + spermidine → H+ + CoA + N(1)-acetylspermidine  (cytosol)

268. polyamine oxidase
   H2O + oxygen + N(1)-acetylspermidine → 3-aminopropanal + hydrogen peroxide + N-acetylputrescine  (cytosol)
   Genes: FMS1 [YMR020W]

269. aldehyde dehydrogenase (3-aminopropanal, NAD)
   NAD + H2O + 3-aminopropanal → 2 H+ + NADH + beta-alanine  (cytosol)
   Genes: ALD3 [YMR169C] or ALD2 [YMR170C]

270. pantothenate synthase
   (R)-pantoate + ATP [Golgi membrane] + beta-alanine → H+ + AMP + diphosphate + (R)-pantothenate  (cytosol)
   Genes: PAN6 [YIL145C]

271. pantothenate kinase
   ATP [Golgi membrane] + (R)-pantothenate → H+ + ADP [Golgi membrane] + (R)-4'-phosphopantothenic acid  (cytosol)
   Genes: CAB1 [YDR531W]

272. diamine transaminase
   acetyl-CoA + spermine → H+ + CoA + N(1)-acetylspermine  (cytosol)
   Genes: PAA1 [YDR071C]

273. poylamine oxidase
   H2O + oxygen + N(1)-acetylspermine → 3-aminopropanal + hydrogen peroxide + N(1)-acetylspermidine  (cytosol)
   Genes: FMS1 [YMR020W]

274. diphthine synthase
   S-adenosyl-L-methionine + 2-(3-Carboxy-3-aminopropyl)-L-histidine → H+ + S-adenosyl-L-homocysteine + 2-[3-carboxy-3-(methylammonio)propyl]-L-histidine  (cytosol)
   Genes: DPH5 [YLR172C]

275. hnRNP arginine N-methyltransferase
   S-adenosyl-L-methionine + L-histidine → H+ + S-adenosyl-L-homocysteine + N(pros)-methyl-L-histidine  (cytosol)
   Genes: HMT1 [YBR034C]

276. nicotinamide N-methyltransferase
   S-adenosyl-L-methionine + nicotinamide → S-adenosyl-L-homocysteine + 1-methylnicotinamide  (cytosol)
   Genes: NNT1 [YLR285W]

277. S-adenosyl-methionine delta-24-sterol-c-methyltransferase
   S-adenosyl-L-methionine + zymosterol → H+ + S-adenosyl-L-homocysteine + fecosterol  (cytosol)
   Genes: ERG6 [YML008C]

278. C-8 sterol isomerase
   fecosterol → episterol  (cytosol)
   Genes: ERG2 [YMR202W]

279. C-5 sterol desaturase
   H+ + NADPH + oxygen + episterol → 2 H2O + NADP(+) + ergosta-5,7,24(28)-trien-3beta-ol  (cytosol)
   Genes: ERG3 [YLR056W]

280. C-22 sterol desaturase (NADP)
   H+ + NADPH + oxygen + ergosta-5,7,24(28)-trien-3beta-ol → 2 H2O + NADP(+) + ergosta-5,7,22,24(28)-tetraen-3beta-ol  (cytosol)
   Genes: ERG5 [YMR015C]

281. lipid pseudoreaction
   5.6e-05 14-demethyllanosterol + 0.000125 ergosta-5,7,22,24(28)-tetraen-3beta-ol + 1.5e-05 zymosterol + 9.6e-05 episterol + 0.000114 fecosterol + 3.2e-05 lanosterol + 0.0056 ergosterol + 0.000417 complex sphingolipid + 0.001583 1-phosphatidyl-1D-myo-inositol + 0.000812 ergosterol-ester + 0.000206 fatty acid + 0.00039 phosphatidyl-L-serine + 0.00288 phosphatidylcholine + 0.000697 phosphatidylethanolamine + 0.000781 triglyceride → lipid  (cytosol)

282. trans-aconitate 3-methyltransferase
   S-adenosyl-L-methionine + trans-aconitate → S-adenosyl-L-homocysteine + (2E)-3-(methoxycarbonyl)pent-2-enedioic acid  (cytosol)
   Genes: TMT1 [YER175C]

283. uroporphyrinogen methyltransferase
   2 S-adenosyl-L-methionine + uroporphyrinogen III → H+ + 2 S-adenosyl-L-homocysteine + precorrin-2  (cytosol)
   Genes: MET1 [YKR069W]

284. sirohydrochlorin dehydrogenase
   NAD + precorrin-2 → H+ + NADH + sirohydrochlorin  (cytosol)
   Genes: MET8 [YBR213W]

285. sirohydrochlorin ferrochetalase
   sirohydrochlorin + iron → 3 H+ + siroheme  (cytosol)
   Genes: MET8 [YBR213W]

286. 4-methyl-2-oxopentanoate decarboxylase
   H+ + 4-methyl-2-oxopentanoate → CO2 + 3-methylbutanal  (cytosol)
   Genes: THI3 [YDL080C]

287. aldehyde dehydrogenase (isoamyl alcohol, NAD)
   H+ + NADH + 3-methylbutanal → NAD + isoamylol  (cytosol)
   Genes: ADH1 [YOL086C] or ADH5 [YBR145W] or SFA1 [YDL168W]

288. alcohol acetyltransferase (isoamyl alcohol)
   acetyl-CoA + isoamylol → CoA + isoamyl acetate  (cytosol)
   Genes: ATF2 [YGR177C] or ATF1 [YOR377W]

289. isoamyl acetate-hydrolyzing esterase
   H2O + isoamyl acetate → H+ + acetate + isoamylol  (cytosol)
   Genes: IAH1 [YOR126C]

290. aldehyde dehydrogenase (isoamyl alcohol, NADP)
   H+ + NADPH + 3-methylbutanal → NADP(+) + isoamylol  (cytosol)
   Genes: ADH7 [YCR105W] or ADH6 [YMR318C]

291. histidinol-phosphatase
   H2O + L-histidinol phosphate → phosphate + L-histidinol  (cytosol)
   Genes: HIS2 [YFR025C]

292. histidinol dehydrogenase
   2 NAD + H2O + L-histidinol → 3 H+ + 2 NADH + L-histidine  (cytosol)
   Genes: HIS4 [YCL030C]

293. 4-aminobenzoate synthase
   4-amino-4-deoxychorismate → pyruvate + H+ + 4-aminobenzoate  (cytosol)
   Genes: ABZ2 [YMR289W]

294. 5'-phosphoribosylformyl glycinamidine synthetase
   H2O + L-glutamine + ATP [Golgi membrane] + 5'-phosphoribosyl-N-formylglycineamide → H+ + phosphate + L-glutamate + ADP [Golgi membrane] + 5'-phosphoribosyl-N-formylglycineamidine  (cytosol)
   Genes: ADE6 [YGR061C]

295. phopshoribosylaminoimidazole synthetase
   ATP [Golgi membrane] + 5'-phosphoribosyl-N-formylglycineamidine → 2 H+ + phosphate + ADP [Golgi membrane] + 5'-phosphoribosyl-5-aminoimidazole  (cytosol)
   Genes: ADE57 [YGL234W]

296. phosphoribosylaminoimidazole-carboxylase
   H2O + CO2 + ATP [Golgi membrane] + 5'-phosphoribosyl-5-aminoimidazole → H+ + phosphate + ADP [Golgi membrane] + phosphoribosyl-carboxy-aminoimidazole  (cytosol)
   Genes: ADE2 [YOR128C]

297. phosphoribosyl amino imidazolesuccinocarbozamide synthetase
   ATP [Golgi membrane] + L-aspartate + phosphoribosyl-carboxy-aminoimidazole → H+ + phosphate + ADP [Golgi membrane] + 5'-phosphoribosyl-4-(N-succinocarboxamide)-5-aminoimidazole  (cytosol)
   Genes: ADE1 [YAR015W]

298. adenylosuccinate lyase (AICAR)
   5'-phosphoribosyl-4-(N-succinocarboxamide)-5-aminoimidazole → AICAR + fumarate  (cytosol)
   Genes: ADE13 [YLR359W]

299. fumarase, cytoplasmic
   H2O + fumarate ⇌ (S)-malate  (cytosol)
   Genes: FUM1 [YPL262W]

300. dihydoorotic acid dehydrogenase
   fumarate + (S)-dihydroorotate → orotate + succinate  (cytosol)
   Genes: URA1 [YKL216W]

301. 4-amino-5-hydroxymethyl-2-methylpyrimidine synthetase
   2 H+ + 5'-phosphoribosyl-5-aminoimidazole → phosphate + 4-amino-5-hydroxymethyl-2-methylpyrimidine + glycolaldehyde  (cytosol)
   Genes: ADE57 [YGL234W]

302. anthranilate synthase
   chorismate + L-glutamine → pyruvate + H+ + L-glutamate + anthranilate  (cytosol)
   Genes: TRP2 [YER090W] and TRP3 [YKL211C]

303. asparagine synthase (glutamine-hydrolysing)
   H2O + L-glutamine + ATP [Golgi membrane] + L-aspartate → H+ + L-glutamate + AMP + diphosphate + L-asparagine  (cytosol)
   Genes: ASN2 [YGR124W] or ASN1 [YPR145W]

304. L-asparaginase
   H2O + L-asparagine → ammonium + L-aspartate  (cytosol)
   Genes: ASP1 [YDR321W]

305. argininosuccinate synthase
   ATP [Golgi membrane] + L-aspartate + L-citrulline ⇌ H+ + AMP + diphosphate + (N(omega)-L-arginino)succinic acid  (cytosol)
   Genes: ARG1 [YOL058W]

306. aspartate carbamoyltransferase
   L-aspartate + carbamoyl phosphate → H+ + phosphate + N-carbamoyl-L-aspartate  (cytosol)
   Genes: URA2 [YJL130C]

307. dihydroorotase
   H2O + (S)-dihydroorotate ⇌ H+ + N-carbamoyl-L-aspartate  (cytosol)
   Genes: URA4 [YLR420W]

308. aspartate kinase
   ATP [Golgi membrane] + L-aspartate → ADP [Golgi membrane] + 4-phospho-L-aspartate  (cytosol)
   Genes: HOM3 [YER052C]

309. aspartate-semialdehyde dehydrogenase
   H+ + NADPH + 4-phospho-L-aspartate → phosphate + NADP(+) + L-aspartate 4-semialdehyde  (cytosol)
   Genes: HOM2 [YDR158W]

310. homoserine dehydrogenase (NADP)
   H+ + NADPH + L-aspartate 4-semialdehyde → NADP(+) + L-homoserine  (cytosol)
   Genes: HOM6 [YJR139C]

311. homoserine kinase
   ATP [Golgi membrane] + L-homoserine → H+ + ADP [Golgi membrane] + O-phospho-L-homoserine  (cytosol)
   Genes: THR1 [YHR025W]

312. threonine synthase
   H2O + O-phospho-L-homoserine → phosphate + L-threonine  (cytosol)
   Genes: THR4 [YCR053W]

313. L-threonine deaminase
   L-threonine → ammonium + 2-oxobutanoate  (cytosol)
   Genes: CHA1 [YCL064C]

314. threonine aldolase
   L-threonine → acetaldehyde + L-glycine  (cytosol)
   Genes: GLY1 [YEL046C]

315. homoserine O-trans-acetylase
   acetyl-CoA + L-homoserine → CoA + O-acetyl-L-homoserine  (cytosol)
   Genes: MET2 [YNL277W]

316. O-acetylhomoserine (thiol)-lyase
   O-acetyl-L-homoserine + methanethiol → H+ + L-methionine + acetate  (cytosol)
   Genes: MET17 [YLR303W]

317. carbamoyl-phosphate synthase (glutamine-hydrolysing)
   H2O + L-glutamine + 2 ATP [Golgi membrane] + bicarbonate → 2 H+ + phosphate + L-glutamate + 2 ADP [Golgi membrane] + carbamoyl phosphate  (cytosol)
   Genes: TES1 [YJR019C] and CPA1 [YOR303W] and URA2 [YJL130C]

318. ornithine carbamoyltransferase
   ornithine + carbamoyl phosphate → H+ + phosphate + L-citrulline  (cytosol)
   Genes: ARG3 [YJL088W]

319. CTP synthase (glutamine)
   H2O + L-glutamine + ATP [Golgi membrane] + UTP → 2 H+ + phosphate + L-glutamate + ADP [Golgi membrane] + CTP  (cytosol)
   Genes: URA7 [YBL039C] or URA8 [YJR103W]

320. choline phosphate cytididyltransferase
   H+ + choline phosphate + CTP → diphosphate + CDP-choline  (cytosol)
   Genes: PCT1 [YGR202C]

321. dolichol kinase
   CTP + dolichol → H+ + CDP + dolichyl phosphate  (cytosol)
   Genes: SEC59 [YMR013C]

322. nucleoside diphosphatase
   H2O + CDP → H+ + phosphate + CMP  (cytosol)
   Genes: YND1 [YER005W]

323. nucleoside diphosphate kinase
   ATP [Golgi membrane] + CDP → ADP [Golgi membrane] + CTP  (cytosol)
   Genes: YNK1 [YKL067W]

324. mevalonate kinase (ctp)
   CTP + (R)-mevalonate → H+ + CDP + (R)-5-phosphomevalonic acid  (cytosol)
   Genes: ERG12 [YMR208W]

325. ribonucleotide reductase
   CDP + TRX1 → H2O + TRX1 disulphide + dCDP  (cytosol)
   Genes: RNR1 [YER070W] or RNR4 [YGR180C] or RNR2 [YJL026W] or RNR3 [YIL066C]

326. nucleoside diphosphate kinase
   ATP [Golgi membrane] + dCDP → ADP [Golgi membrane] + dCTP  (cytosol)
   Genes: YNK1 [YKL067W]

327. dCTP deaminase
   H+ + H2O + dCTP → ammonium + dUTP  (cytosol)
   Genes: DCD1 [YHR144C]

328. dUTP diphosphatase
   H2O + dUTP → H+ + diphosphate + dUMP  (cytosol)
   Genes: DUT1 [YBR252W]

329. dCMP deaminase
   H+ + H2O + dCMP ⇌ ammonium + dUMP  (cytosol)
   Genes: DCD1 [YHR144C]

330. thymidylate synthase
   5,10-methylenetetrahydrofolate + dUMP → dihydrofolic acid + dTMP  (cytosol)
   Genes: CDC21 [YOR074C]

331. dTMP kinase
   ATP [Golgi membrane] + dTMP → ADP [Golgi membrane] + TDP  (cytosol)
   Genes: CDC8 [YJR057W]

332. 5'-nucleotidase (dTMP)
   H2O + dTMP → phosphate + thymidine  (cytosol)

333. thymidine kinase (ATP:thymidine)
   ATP [Golgi membrane] + thymidine → H+ + ADP [Golgi membrane] + dTMP  (cytosol)

334. uridylate kinase (dUMP)
   ATP [Golgi membrane] + dUMP → ADP [Golgi membrane] + dUDP  (cytosol)
   Genes: URA6 [YKL024C]

335. nucleoside diphosphate kinase
   ATP [Golgi membrane] + dUDP ⇌ ADP [Golgi membrane] + dUTP  (cytosol)
   Genes: YNK1 [YKL067W]

336. 5'-nucleotidase (dUMP)
   H2O + dUMP → phosphate + 2'-deoxyuridine  (cytosol)

337. deoxyuridine kinase (ATP:deoxyuridine)
   ATP [Golgi membrane] + 2'-deoxyuridine → H+ + ADP [Golgi membrane] + dUMP  (cytosol)

338. cytidylate kinase (dCMP)
   ATP [Golgi membrane] + dCMP ⇌ ADP [Golgi membrane] + dCDP  (cytosol)

339. thioredoxin reductase (NADPH)
   H+ + NADPH + TRX1 disulphide → NADP(+) + TRX1  (cytosol)
   Genes: TRR1 [YDR353W] or (TRR1 [YDR353W] and TRX2 [YGR209C]) or (TRR1 [YDR353W] and TRX1 [YLR043C])

340. hydrogen peroxide reductase (thioredoxin)
   hydrogen peroxide + TRX1 → 2 H2O + TRX1 disulphide  (cytosol)
   Genes: (TSA2 [YDR453C] and TRX2 [YGR209C]) or (TRX1 [YLR043C] and TSA2 [YDR453C])

341. phosphoadenylyl-sulfate reductase (thioredoxin)
   3'-phospho-5'-adenylyl sulfate + TRX1 → 2 H+ + adenosine 3',5'-bismonophosphate + TRX1 disulphide + sulphite  (cytosol)
   Genes: (MET16 [YPR167C] and TRX2 [YGR209C]) or (TRX1 [YLR043C] and MET16 [YPR167C])

342. 3',5'-bisphosphate nucleotidase
   H2O + adenosine 3',5'-bismonophosphate → phosphate + AMP  (cytosol)
   Genes: MET22 [YOL064C]

343. ribonucleoside-triphosphate reductase (ATP)
   ATP [Golgi membrane] + TRX1 → H2O + dATP + TRX1 disulphide  (cytosol)
   Genes: TRX2 [YGR209C]

344. ribonucleoside-triphosphate reductase (CTP)
   CTP + TRX1 → H2O + dCTP + TRX1 disulphide  (cytosol)
   Genes: TRX2 [YGR209C]

345. ribonucleoside-triphosphate reductase (GTP)
   GTP + TRX1 → H2O + TRX1 disulphide + dGTP  (cytosol)
   Genes: TRX2 [YGR209C]

346. nucleoside-triphosphatase (dGTP)
   H2O + dGTP → H+ + phosphate + dGDP  (cytosol)

347. deoxyguanylate kinase (dGMP:ATP)
   ATP [Golgi membrane] + dGMP ⇌ ADP [Golgi membrane] + dGDP  (cytosol)
   Genes: GUK1 [YDR454C]

348. nucleoside diphosphate kinase
   ATP [Golgi membrane] + dGDP → ADP [Golgi membrane] + dGTP  (cytosol)
   Genes: YNK1 [YKL067W]

349. nucleoside-diphosphatase (dGDP)
   H2O + dGDP → H+ + phosphate + dGMP  (cytosol)

350. 5'-nucleotidase (dGMP)
   H2O + dGMP → phosphate + 2'-deoxyguanosine  (cytosol)

351. ribonucleoside-triphosphate reductase (UTP)
   UTP + TRX1 → H2O + dUTP + TRX1 disulphide  (cytosol)
   Genes: TRX2 [YGR209C]

352. ribonucleotide reductase
   ADP [Golgi membrane] + TRX1 → H2O + dADP + TRX1 disulphide  (cytosol)
   Genes: RNR1 [YER070W] or RNR4 [YGR180C] or RNR2 [YJL026W] or RNR3 [YIL066C]

353. ribonucleotide reductase
   GDP + TRX1 → H2O + dGDP + TRX1 disulphide  (cytosol)
   Genes: RNR1 [YER070W] or RNR4 [YGR180C] or RNR2 [YJL026W] or RNR3 [YIL066C]

354. phosphomevalonate kinase
   ATP [Golgi membrane] + (R)-5-phosphomevalonic acid → ADP [Golgi membrane] + (R)-5-diphosphomevalonic acid  (cytosol)
   Genes: ERG8 [YMR220W]

355. mevalonate pyrophoshate decarboxylase
   ATP [Golgi membrane] + (R)-5-diphosphomevalonic acid → phosphate + CO2 + ADP [Golgi membrane] + isopentenyl diphosphate  (cytosol)
   Genes: MVD1 [YNR043W]

356. dimethylallyltranstransferase
   isopentenyl diphosphate + prenyl diphosphate → diphosphate + geranyl diphosphate  (cytosol)
   Genes: ERG20 [YJL167W]

357. geranyltranstransferase
   isopentenyl diphosphate + geranyl diphosphate → diphosphate + farnesyl diphosphate  (cytosol)
   Genes: ERG20 [YJL167W]

358. farnesyltranstransferase
   isopentenyl diphosphate + farnesyl diphosphate → diphosphate + geranylgeranyl diphosphate  (cytosol)
   Genes: BTS1 [YPL069C]

359. squalene synthase
   H+ + NADPH + 2 farnesyl diphosphate → NADP(+) + 2 diphosphate + squalene  (cytosol)
   Genes: ERG9 [YHR190W]

360. isopentenyl-diphosphate D-isomerase
   isopentenyl diphosphate ⇌ prenyl diphosphate  (cytosol)
   Genes: IDI1 [YPL117C]

361. nucleoside triphosphatase
   H2O + CTP → H+ + phosphate + CDP  (cytosol)
   Genes: YND1 [YER005W]

362. phosphoethanolamine cytidyltransferase
   H+ + CTP + O-phosphoethanolamine → diphosphate + CDP-ethanolamine  (cytosol)
   Genes: ECT1 [YGR007W]

363. glutaminase
   H2O + L-glutamine → ammonium + L-glutamate  (cytosol)
   Genes: SNZ1 [YMR096W] or (SNO1 [YMR095C] and SNZ1 [YMR096W])

364. 3-methyl-2-oxopentanoate decarboxylase
   H+ + (S)-3-methyl-2-oxopentanoate → CO2 + 2-methylbutanal  (cytosol)
   Genes: PDC5 [YLR134W] or THI3 [YDL080C] or PDC6 [YGR087C] or PDC1 [YLR044C]

365. aldehyde dehydrogenase (2-methylbutanol, NAD)
   H+ + NADH + 2-methylbutanal → NAD + 2-methyl-1-butanol  (cytosol)
   Genes: ADH1 [YOL086C] or ADH5 [YBR145W] or SFA1 [YDL168W]

366. alcohol acetyltransferase (2-methylbutanol)
   acetyl-CoA + 2-methyl-1-butanol → CoA + 2-methylbutyl acetate  (cytosol)
   Genes: ATF2 [YGR177C] or ATF1 [YOR377W]

367. aldehyde dehydrogenase (2-methylbutanol, NADP)
   H+ + NADPH + 2-methylbutanal → NADP(+) + 2-methyl-1-butanol  (cytosol)
   Genes: ADH7 [YCR105W] or YPR1 [YDR368W] or ADH6 [YMR318C]

368. phenylpyruvate decarboxylase
   H+ + keto-phenylpyruvate → CO2 + phenylacetaldehyde  (cytosol)
   Genes: ARO10 [YDR380W]

369. aldehyde dehydrogenase (2-phenylethanol, NAD)
   H+ + NADH + phenylacetaldehyde → NAD + 2-phenylethanol  (cytosol)
   Genes: ADH1 [YOL086C] or ADH5 [YBR145W] or SFA1 [YDL168W]

370. alcohol acetyltransferase (phenylethanol alcohol)
   acetyl-CoA + 2-phenylethanol → CoA + phenethyl acetate  (cytosol)
   Genes: ATF2 [YGR177C] or ATF1 [YOR377W]

371. aldehyde dehydrogenase (2-phenylethanol, NADP)
   H+ + NADPH + phenylacetaldehyde → NADP(+) + 2-phenylethanol  (cytosol)
   Genes: ADH7 [YCR105W] or ADH6 [YMR318C]

372. aldehyde dehydrogenase (phenylacetaldehyde, NAD)
   NAD + H2O + phenylacetaldehyde → 2 H+ + NADH + phenylacetic acid  (cytosol)
   Genes: ALD3 [YMR169C] or ALD2 [YMR170C]

373. spontaneous kynurenic acid to quinaldic acid
   kynurenic acid → quinaldic acid  (cytosol)

374. tryosine degradation, EC 4.1.1.80
   3-(4-hydroxyphenyl)pyruvate → CO2 + 3-(4-hydroxyphenyl)acetaldehyde  (cytosol)

375. tyrosine degradation, EC 1.1.1.1
   NADH + 3-(4-hydroxyphenyl)acetaldehyde → NAD + s_3719  (cytosol)

376. shikimate kinase
   ATP [Golgi membrane] + shikimate → H+ + 3-phosphoshikimic acid + ADP [Golgi membrane]  (cytosol)
   Genes: ARO1 [YDR127W]

377. 3-phosphoshikimate 1-carboxyvinyltransferase
   phosphoenolpyruvate + 3-phosphoshikimic acid → phosphate + 5-O-(1-carboxyvinyl)-3-phosphoshikimic acid  (cytosol)
   Genes: ARO1 [YDR127W]

378. chorismate synthase
   5-O-(1-carboxyvinyl)-3-phosphoshikimic acid → phosphate + chorismate  (cytosol)
   Genes: ARO2 [YGL148W]

379. chorismate mutase
   chorismate → prephenate  (cytosol)
   Genes: ARO7 [YPR060C]

380. prephenate dehydratase
   H+ + prephenate → H2O + CO2 + keto-phenylpyruvate  (cytosol)
   Genes: PHA2 [YNL316C]

381. chorismate pyruvate lyase, EC 4.1.3.40
   chorismate → pyruvate + 4-hydroxybenzoate  (cytosol)
   Genes: YUBIC

382. CAAX farnesyltransferase
   4-hydroxybenzoate + nonaprenyl diphosphate ⇌ 2 H+ + diphosphate + nonaprenyl 4-hydroxybenzoate  (cytosol)
   Genes: RAM2 [YKL019W] and RAM1 [YDL090C]

383. enolase
   2-phospho-D-glyceric acid ⇌ H2O + phosphoenolpyruvate  (cytosol)
   Genes: ENO2 [YHR174W] or ENO1 [YGR254W]

384. pyruvate kinase
   H+ + phosphoenolpyruvate + ADP [Golgi membrane] → pyruvate + ATP [Golgi membrane]  (cytosol)
   Genes: PYK2 [YOR347C] or CDC19 [YAL038W]

385. malate synthase
   H2O + acetyl-CoA + glyoxylate → H+ + CoA + (S)-malate  (cytosol)
   Genes: MLS1 [YNL117W] or DAL7 [YIR031C]

386. ornithine decarboxylase
   H+ + ornithine → CO2 + putrescine  (cytosol)
   Genes: SPE1 [YKL184W]

387. N-formyltyrosine oxidase
   H+ + NADPH + 2 N-Formyl-L-tyrosine → NADP(+) + N,N'-diformyldityrosine  (cytosol)
   Genes: DIT2 [YDR402C] and DIT1 [YDR403W]

388. fatty-acyl-CoA synthase (n-C18:0CoA)
   24 H+ + 16 NADPH + acetyl-CoA + 8 malonyl-CoA → 8 H2O + 16 NADP(+) + 8 CoA + 8 CO2 + stearoyl-CoA  (cytosol)
   Genes: FAS1 [YKL182W] and FAS2 [YPL231W]

389. carnitine O-acetyltransferase
   acetyl-CoA + (R)-carnitine → CoA + O-acetylcarnitine  (cytosol)
   Genes: YAT2 [YER024W] or YAT1 [YAR035W]

390. serine O-acetyltransferase
   acetyl-CoA + L-serine → CoA + O-acetyl-L-serine  (cytosol)
   Genes: (NAT1 [YDL040C] and NAT2 [YGR147C] and ARD1 [YHR013C]) or (NAT1 [YDL040C] and NAT2 [YGR147C])

391. L-2-amino-3-oxobutanoate decarboxylation (spontaneous)
   H+ + L-2-amino-3-oxobutanoate → CO2 + aminoacetone  (cytosol)

392. Aminoacetone:oxygen oxidoreductase(deaminating)(flavin-containing)
   H2O + oxygen + aminoacetone → ammonium + hydrogen peroxide + methylglyoxal  (cytosol)

393. L-lactaldehyde:NADP+ 1-oxidoreductase
   H+ + NADPH + methylglyoxal → NADP(+) + (S)-lactaldehyde  (cytosol)
   Genes: GRE3 [YHR104W] or GRE2 [YOL151W]

394. lactaldehyde dehydrogenase
   NAD + H2O + (S)-lactaldehyde → 2 H+ + NADH + (S)-lactate  (cytosol)
   Genes: GRE2 [YOL151W]

395. lactoylglutathione lyase
   methylglyoxal + glutathione → (R)-S-lactoylglutathione  (cytosol)
   Genes: GLO1 [YML004C]

396. hydroxyacylglutathione hydrolase
   H2O + (R)-S-lactoylglutathione → (R)-lactate + H+ + glutathione  (cytosol)
   Genes: GLO2 [YDR272W]

397. L-aminoadipate-semialdehyde dehydrogenase (NADPH)
   H+ + NADPH + L-2-aminoadipate → H2O + NADP(+) + L-allysine  (cytosol)
   Genes: LYS2 [YBR115C] and LYS5 [YGL154C]

398. phosphoserine phosphatase (L-serine)
   H2O + 3-phospho-serine → phosphate + L-serine  (cytosol)
   Genes: SER2 [YGR208W]

399. L-serine deaminase
   L-serine → pyruvate + ammonium  (cytosol)
   Genes: CHA1 [YCL064C]

400. phosphoglycerate mutase
   3-phosphoglycerate ⇌ 2-phospho-D-glyceric acid  (cytosol)
   Genes: GPM1 [YKL152C]

401. methylglyoxal synthase
   dihydroxyacetone phosphate → phosphate + methylglyoxal  (cytosol)

402. alcohol dehydrogenase (glycerol, NADP)
   H+ + NADPH + D-glyceraldehyde → NADP(+) + glycerol  (cytosol)
   Genes: YPR1 [YDR368W] or GRE3 [YHR104W]

403. 5,10-methylenetetrahydrofolate reductase (NADPH)
   2 H+ + NADPH + 5,10-methylenetetrahydrofolate → NADP(+) + 5-methyltetrahydrofolate  (cytosol)
   Genes: MET12 [YPL023C] or MET13 [YGL125W]

404. methylenetetrahydrofolate dehydrogenase (NAD)
   NAD + 5,10-methylenetetrahydrofolate → NADH + 5,10-methenyl-THF  (cytosol)
   Genes: MTD1 [YKR080W]

405. riboflavin synthase
   2-hydroxy-3-oxobutyl phosphate + 5-amino-6-(D-ribitylamino)uracil → 2 H2O + phosphate + 6,7-dimethyl-8-(1-D-ribityl)lumazine  (cytosol)
   Genes: RIB4 [YOL143C]

406. riboflavin synthase
   2 6,7-dimethyl-8-(1-D-ribityl)lumazine → riboflavin + 5-amino-6-(D-ribitylamino)uracil  (cytosol)
   Genes: RIB5 [YBR256C]

407. riboflavin kinase
   ATP [Golgi membrane] + riboflavin → H+ + ADP [Golgi membrane] + FMN  (cytosol)
   Genes: FMN1 [YDR236C]

408. FMN adenylyltransferase
   H+ + ATP [Golgi membrane] + FMN → diphosphate + FAD  (cytosol)
   Genes: FAD1 [YDL045C]

409. FMN reductase
   H+ + NADH + FMN → NAD + FMNH2  (cytosol)
   Genes: LOT6 [YLR011W]

410. FMN reductase
   H+ + NADPH + FMN → NADP(+) + FMNH2  (cytosol)
   Genes: LOT6 [YLR011W]

411. ribulose 5-phosphate 3-epimerase
   D-ribulose 5-phosphate ⇌ D-xylulose 5-phosphate  (cytosol)
   Genes: RPE1 [YJL121C]

412. mevalonate kinase (atp)
   ATP [Golgi membrane] + (R)-mevalonate → H+ + ADP [Golgi membrane] + (R)-5-phosphomevalonic acid  (cytosol)
   Genes: ERG12 [YMR208W]

413. mevalonate kinase (gtp)
   GTP + (R)-mevalonate → H+ + GDP + (R)-5-phosphomevalonic acid  (cytosol)
   Genes: ERG12 [YMR208W]

414. mevalonate kinase (UTP)
   UTP + (R)-mevalonate → H+ + UDP + (R)-5-phosphomevalonic acid  (cytosol)
   Genes: ERG12 [YMR208W]

415. 2-deoxy-D-arabino-heptulosonate 7-phosphate synthetase
   H2O + D-erythrose 4-phosphate + phosphoenolpyruvate → 7-phospho-2-dehydro-3-deoxy-D-arabino-heptonic acid + phosphate  (mitochondrion)
   Genes: ARO3 [YDR035W] or ARO4 [YBR249C]

416. 2-oxo-4-methyl-3-carboxypentanoate decarboxylation
   H+ + (2S)-2-isopropyl-3-oxosuccinate → CO2 + 4-methyl-2-oxopentanoate  (mitochondrion)
   Genes: BAT1 [YHR208W]

417. leucine transaminase
   2-oxoglutarate + L-leucine ⇌ L-glutamate + 4-methyl-2-oxopentanoate  (mitochondrion)
   Genes: BAT1 [YHR208W]

418. 1-pyrroline-5-carboxylate dehydrogenase
   1-pyrroline-5-carboxylate + 2 H2O + NAD ⇌ H+ + L-glutamate + NADH  (mitochondrion)
   Genes: PUT2 [YHR037W]

419. acteylornithine transaminase
   L-glutamate + 2-acetamido-5-oxopentanoate → 2-oxoglutarate + N(2)-acetyl-L-ornithine  (mitochondrion)
   Genes: ARG8 [YOL140W]

420. aspartate transaminase
   2-oxoglutarate + L-aspartate ⇌ L-glutamate + oxaloacetate  (mitochondrion)
   Genes: AAT1 [YKL106W]

421. glutamyl-tRNA synthetase
   L-glutamate + ATP [Golgi membrane] + tRNA(Glu), mitchondrial → AMP + diphosphate + Glu-tRNA(Glu)  (mitochondrion)
   Genes: MSE1 [YOL033W]

422. isoleucine transaminase
   2-oxoglutarate + L-isoleucine ⇌ L-glutamate + (S)-3-methyl-2-oxopentanoate  (mitochondrion)
   Genes: BAT1 [YHR208W]

423. L-alanine transaminase
   2-oxoglutarate + L-alanine ⇌ pyruvate + L-glutamate  (mitochondrion)
   Genes: ALT1 [YLR089C]

424. 2-aceto-2-hydroxybutanoate synthase
   pyruvate + H+ + 2-oxobutanoate → (S)-2-acetyl-2-hydroxybutanoate + CO2  (mitochondrion)
   Genes: ILV2 [YMR108W] or (ILV6 [YCL009C] and ILV2 [YMR108W])

425. ketol-acid reductoisomerase (2-aceto-2-hydroxybutanoate)
   H+ + (S)-2-acetyl-2-hydroxybutanoate + NADPH → NADP(+) + (2R,3R)-2,3-dihydroxy-3-methylpentanoate  (mitochondrion)
   Genes: ILV5 [YLR355C]

426. aldehyde dehydrogenase (acetylaldehyde, NADP)
   H2O + NADP(+) + acetaldehyde → 2 H+ + NADPH + acetate  (mitochondrion)
   Genes: ALD5 [YER073W] or ALD4 [YOR374W]

427. acetyl-CoA synthetase
   ATP [Golgi membrane] + CoA + acetate → AMP + acetyl-CoA + diphosphate  (mitochondrion)
   Genes: ACS1 [YAL054C]

428. 2-isopropylmalate synthase
   H2O + 3-methyl-2-oxobutanoate + acetyl-CoA → H+ + 2-isopropylmalate + CoA  (mitochondrion)
   Genes: LEU4 [YNL104C]

429. acetyl-CoA ACP transacylase
   acetyl-CoA + ACP1 ⇌ CoA + acetyl-ACP  (mitochondrion)
   Genes: ACP1 [YKL192C]

430. B-ketoacyl-ACP synthase (acetoacetyl-ACP)
   H+ + acetyl-ACP + carboxyacetyl-ACP → CO2 + ACP1 + acetoacetyl-ACP  (mitochondrion)
   Genes: CEM1 [YER061C] and ACP1 [YKL192C]

431. 3-oxoacyl-ACP reductase (3-hydroxybutanoyl-ACP)
   H+ + NADPH + acetoacetyl-ACP → NADP(+) + 3-hydroxybutanoyl-acp  (mitochondrion)
   Genes: OAR1 [YKL055C]

432. aldehyde dehydrogenase (indole-3-acetaldehyde, NADP)
   H2O + NADP(+) + indol-3-ylacetaldehyde → 2 H+ + NADPH + indole-3-acetate  (mitochondrion)
   Genes: ALD5 [YER073W] or ALD4 [YOR374W]

433. malic enzyme (NADP)
   NADP(+) + (S)-malate → pyruvate + CO2 + NADPH  (mitochondrion)
   Genes: MAE1 [YKL029C]

434. acetolactate synthase
   2 pyruvate + H+ → CO2 + 2-acetyllactic acid  (mitochondrion)
   Genes: ILV2 [YMR108W] or (ILV6 [YCL009C] and ILV2 [YMR108W])

435. acetohydroxy acid isomeroreductase
   H+ + 2-acetyllactic acid + NADPH → (R)-2,3-dihydroxy-3-methylbutanoate + NADP(+)  (mitochondrion)
   Genes: ILV5 [YLR355C]

436. methylenetetrahydrofolate dehydrogenase (NADP)
   5,10-methylenetetrahydrofolate + NADP(+) ⇌ NADPH + 5,10-methenyl-THF  (mitochondrion)
   Genes: MIS1 [YBR084W]

437. methenyltetrahydrifikate cyclohydrolase
   H2O + 5,10-methenyl-THF ⇌ H+ + 10-formyl-THF  (mitochondrion)
   Genes: MIS1 [YBR084W]

438. formate-tetrahydrofolate ligase
   ATP [Golgi membrane] + THF + formate ⇌ phosphate + ADP [Golgi membrane] + 10-formyl-THF  (mitochondrion)
   Genes: MIS1 [YBR084W]

439. methionyl-tRNA formyltransferase
   10-formyl-THF + Met-tRNA(Met) → H+ + THF + fMet-tRNA(fMet)  (mitochondrion)
   Genes: FMT1 [YBL013W]

440. glycine cleavage system
   NAD + THF + L-glycine → NADH + CO2 + 5,10-methylenetetrahydrofolate + ammonium  (mitochondrion)
   Genes: GCV2 [YMR189W] and LPD1 [YFL018C] and GCV1 [YDR019C] and GCV3 [YAL044C]

441. 3-methyl-2-oxobutanoate hydroxymethyltransferase
   H2O + 3-methyl-2-oxobutanoate + 5,10-methylenetetrahydrofolate → 2-dehydropantoate + THF  (mitochondrion)
   Genes: ECM31 [YBR176W]

442. glycine hydroxymethyltransferase
   THF + L-serine → H2O + 5,10-methylenetetrahydrofolate + L-glycine  (mitochondrion)
   Genes: SHM1 [YBR263W]

443. 5-aminolevulinate synthase
   H+ + L-glycine + succinyl-CoA → CO2 + CoA + 5-aminolevulinate  (mitochondrion)
   Genes: HEM1 [YDR232W]

444. glycine-cleavage complex (lipoamide)
   H+ + L-glycine + lipoamide → CO2 + S(8)-aminomethyldihydrolipoamide  (mitochondrion)
   Genes: GCV2 [YMR189W] and LPD1 [YFL018C] and GCV1 [YDR019C] and GCV3 [YAL044C]

445. glycine-cleavage system (lipoamide)
   THF + S(8)-aminomethyldihydrolipoamide → 5,10-methylenetetrahydrofolate + ammonium + dihydrolipoamide  (mitochondrion)
   Genes: GCV2 [YMR189W] and LPD1 [YFL018C] and GCV1 [YDR019C] and GCV3 [YAL044C]

446. glycine-cleavage complex (lipoamide)
   NAD + dihydrolipoamide → H+ + NADH + lipoamide  (mitochondrion)
   Genes: (GCV1 [YDR019C] and GCV3 [YAL044C] and GCV2 [YMR189W] and LPD1 [YFL018C]) or (KGD1 [YIL125W] and KGD2 [YDR148C] and LPD1 [YFL018C])

447. oxoglutarate dehydrogenase (lipoamide)
   H+ + 2-oxoglutarate + lipoamide → CO2 + S(8)-succinyldihydrolipoamide  (mitochondrion)
   Genes: KGD1 [YIL125W] and KGD2 [YDR148C] and LPD1 [YFL018C]

448. oxoglutarate dehydrogenase (dihydrolipoamide S-succinyltransferase)
   CoA + S(8)-succinyldihydrolipoamide → succinyl-CoA + dihydrolipoamide  (mitochondrion)
   Genes: KGD1 [YIL125W] and KGD2 [YDR148C] and LPD1 [YFL018C]

449. succinate-CoA ligase (ADP-forming)
   phosphate + succinyl-CoA + ADP [Golgi membrane] → ATP [Golgi membrane] + CoA + succinate  (mitochondrion)
   Genes: LSC2 [YGR244C] and LSC1 [YOR142W]

450. fumarate reductase
   fumarate + FADH2 ⇌ FAD + succinate  (mitochondrion)
   Genes: FRD1 [YEL047C]

451. succinate dehydrogenase (ubiquinone-6)
   ubiquinone-6 + succinate ⇌ Ubiquinol-6 + fumarate  (mitochondrion)
   Genes: (SDH3 [YKL141W] and SDH4 [YDR178W] and SDH2 [YLL041C] and SDH1 [YKL148C]) or (SDH3 [YKL141W] and SDH4 [YDR178W] and SDH9 [YJL045W] and SDH2 [YLL041C])

452. fumarase
   H2O + fumarate ⇌ (S)-malate  (mitochondrion)
   Genes: FUM1 [YPL262W]

453. malate dehydrogenase
   NAD + (S)-malate ⇌ H+ + NADH + oxaloacetate  (mitochondrion)
   Genes: MDH1 [YKL085W]

454. 2-methylcitrate synthase
   H2O + oxaloacetate + propionyl-CoA → H+ + CoA + 2-methylcitrate  (mitochondrion)
   Genes: CIT3 [YPR001W]

455. aconitase
   2-methylcitrate ⇌ (2S,3R)-3-hydroxybutane-1,2,3-tricarboxylic acid  (mitochondrion)
   Genes: PDH1 [YPR002W]

456. methylisocitrate lyase
   (2S,3R)-3-hydroxybutane-1,2,3-tricarboxylic acid → pyruvate + succinate  (mitochondrion)
   Genes: ICL2 [YPR006C]

457. pyruvate dehydrogenase
   pyruvate + NAD + CoA → NADH + CO2 + acetyl-CoA  (mitochondrion)
   Genes: PDB1 [YBR221C] and PDA1 [YER178W] and LPD1 [YFL018C] and PDX1 [YGR193C] and LAT1 [YNL071W]